Streptomycin biosynthesis in Culturomica massiliensis (metagenomic species pangenome msp_0184)
Subsystem of Gut microbiome atlas model msp_0184, a genome-scale metabolic model of Culturomica massiliensis (metagenomic species pangenome msp_0184). It holds 7 reactions.
The model file names no subsystems; reactions are grouped by the subsystem or pathway that their identifiers have in BiGG, VMH, KEGG or MetaCyc, so a group may be only a fragment of its pathway.

1. ATP:D-glucose 6-phosphotransferase (rxn00216), EC 2.7.1.1, 2.7.1.2
   ATP + D-Glucose → ADP + D-glucose-6-phosphate  (cytosol)

2. myo-Inositol:NAD+ 2-oxidoreductase (rxn00879), EC 1.1.1.18
   NADH + H+ + 2-Inosose → NAD + L-Inositol  (cytosol)

3. 1D-myo-Inositol 3-phosphate phosphahydrolase (rxn00883), EC 3.1.3.25
   H2O + Inositol 3-phosphate → Phosphate + H+ + L-Inositol  (cytosol)

4. dTTP:alpha-D-glucose-1-phosphate thymidylyltransferase (rxn01675), EC 2.7.7.24, 2.7.7.33
   Glucose-1-phosphate + TTP ⇌ PPi + dTDPglucose  (cytosol)

5. dTDPglucose 4,6-hydro-lyase (rxn01997), EC 4.2.1.46
   dTDPglucose → H2O + dTDP-4-oxo-6-deoxy-D-glucose  (cytosol)

6. dTDP-4-dehydro-6-deoxy-D-glucose 3,5-epimerase (rxn02000), EC 5.1.3.13
   dTDP-4-oxo-6-deoxy-D-glucose ⇌ dTDP-4-oxo-L-rhamnose  (cytosol)

7. dTDP-6-deoxy-L-mannose:NADP+ 4-oxidoreductase (rxn02003), EC 1.1.1.133
   NADPH + H+ + dTDP-4-oxo-L-rhamnose → NADP + dTDP-rhamnose  (cytosol)